Purine and Pyrimidine Biosynthesis in an organism or community that the file does not name
Subsystem of SRR9274838.asm1 (Gibbons-Lab/2021_microbiome_course_data), a genome-scale metabolic model of an organism or community that the file does not name. It holds 28 reactions and 32 genes.
The model file names no subsystems; reactions are grouped by the subsystem or pathway that their identifiers have in BiGG, VMH, KEGG or MetaCyc, so a group may be only a fragment of its pathway.

1. Adenylosuccinate synthase (ADSS), EC 6.3.4.4
   L-Aspartate + GTP + IMP → N6-(1,2-Dicarboxyethyl)-AMP + GDP + 2 H+ + Phosphate  (cytosol)
   Genes: k141_0_7
   Rhea 15753, 15754; KEGG R01135; MetaNetX MNXR95495

2. Adenylsuccinate lyase (ADSL1r), EC 4.3.2.2
   N6-(1,2-Dicarboxyethyl)-AMP ⇌ AMP + Fumarate  (cytosol)
   Genes: k141_166_9
   Rhea 16853, 16854; KEGG R01083; MetaNetX MNXR95493

3. Adenylosuccinate lyase (ADSL2r), EC 4.3.2.2
   (S)-2-[5-Amino-1-(5-phospho-D-ribosyl)imidazole-4-carboxamido]succinate ⇌ 5-Amino-1-(5-Phospho-D-ribosyl)imidazole-4-carboxamide + Fumarate  (cytosol)
   Genes: k141_166_9
   Rhea 23920, 23921; KEGG R04559; MetaNetX MNXR108966

4. Phosphoribosylaminoimidazolecarboxamide formyltransferase (AICART), EC 2.1.2.3
   10-Formyltetrahydrofolate + 5-Amino-1-(5-Phospho-D-ribosyl)imidazole-4-carboxamide ⇌ 5-Formamido-1-(5-phospho-D-ribosyl)imidazole-4-carboxamide + 5,6,7,8-Tetrahydrofolate  (cytosol)
   Genes: k141_150_147 or k141_166_75
   Rhea 22192, 22193; KEGG R04560; MetaNetX MNXR95639

5. IMP cyclohydrolase (IMPC), EC 2.1.2.3, 3.5.4.10
   H2O + IMP ⇌ 5-Formamido-1-(5-phospho-D-ribosyl)imidazole-4-carboxamide  (cytosol)
   Genes: k141_150_147 or k141_166_75
   Rhea 18445, 18446; KEGG R01127; MetaNetX MNXR100783

6. Phosphoribosylglycinamide formyltransferase (GARFT), EC 2.1.2.2
   10-Formyltetrahydrofolate + N1-(5-Phospho-D-ribosyl)glycinamide ⇌ N2-Formyl-N1-(5-phospho-D-ribosyl)glycinamide + H+ + 5,6,7,8-Tetrahydrofolate  (cytosol)
   Genes: k141_149_43 or k141_202_7 or k141_280_125 or k141_280_80
   Rhea 15053, 15054; KEGG R04325; MetaNetX MNXR99623

7. Phosphoribosylformylglycinamidine synthase (PRFGS), EC 6.3.5.3
   ATP + N2-Formyl-N1-(5-phospho-D-ribosyl)glycinamide + L-Glutamine + H2O → ADP + 2-(Formamido)-N1-(5-phospho-D-ribosyl)acetamidine + L-Glutamate + 2 H+ + Phosphate  (cytosol)
   Genes: k141_211_71
   Rhea 17129, 17130; MetaNetX MNXR138721

8. Phosphoribosylaminoimidazole synthase (PRAIS), EC 6.3.3.1
   ATP + 2-(Formamido)-N1-(5-phospho-D-ribosyl)acetamidine → ADP + 5-amino-1-(5-phospho-D-ribosyl)imidazole + H+ + Phosphate  (cytosol)
   Genes: k141_280_80
   Rhea 23032, 23033; MetaNetX MNXR138720

9. Phosphoribosylaminoimidazole carboxylase (AIRC2), EC 6.3.4.18
   5-amino-1-(5-phospho-D-ribosyl)imidazole + ATP + Bicarbonate → 5-phosphoribosyl-5-carboxyaminoimidazole + ADP + H+ + Phosphate  (cytosol)
   Genes: k141_149_43 or k141_80_15
   Rhea 19317, 19318; MetaNetX MNXR95644

10. Phosphoribosylaminoimidazole carboxylase (mutase rxn) (AIRC3), EC 5.4.99.18
   5-amino-1-(5-phospho-D-ribosyl)imidazole-4-carboxylate ⇌ 5-phosphoribosyl-5-carboxyaminoimidazole  (cytosol)
   Genes: k141_80_15
   Rhea 13193, 13194; KEGG R07405; MetaNetX MNXR95645

11. Fumarate dependent DHORD (DHORDfum), EC 1.3.98.1
   (S)-Dihydroorotate + Fumarate → Orotate + Succinate  (cytosol)
   Genes: k141_202_25 or k141_68_78
   Rhea 30059, 30060; KEGG R01867; MetaNetX MNXR97425

12. Orotate phosphoribosyltransferase (ORPT), EC 2.4.2.10
   Orotidine 5'-phosphate + Diphosphate ⇌ Orotate + 5-Phospho-alpha-D-ribose 1-diphosphate  (cytosol)
   Genes: k141_280_284
   Rhea 10380, 10381; KEGG R01870; MetaNetX MNXR102231

13. Glutamine phosphoribosyldiphosphate amidotransferase (GLUPRT), EC 2.4.2.14
   L-Glutamine + H2O + 5-Phospho-alpha-D-ribose 1-diphosphate → L-Glutamate + Diphosphate + 5-Phospho-beta-D-ribosylamine  (cytosol)
   Genes: k141_202_163 or k141_227_60
   Rhea 14905, 14906; KEGG R01072; MetaNetX MNXR100287

14. Phosphoribosylglycinamide synthase (PRAGSr), EC 6.3.4.13
   ATP + Glycine + 5-Phospho-beta-D-ribosylamine ⇌ ADP + N1-(5-Phospho-D-ribosyl)glycinamide + H+ + Phosphate  (cytosol)
   Genes: k141_280_80
   KEGG R04144; MetaNetX MNXR103139

15. GAR transformylase-T (GART), EC 2.1.2.-
   ATP + Formate + N1-(5-Phospho-D-ribosyl)glycinamide → ADP + N2-Formyl-N1-(5-phospho-D-ribosyl)glycinamide + H+ + Phosphate  (cytosol)
   Genes: k141_149_43 or k141_280_125
   Rhea 24829, 24830; KEGG R06974; MetaNetX MNXR100042

16. Aspartate carbamoyltransferase (ASPCT), EC 2.1.3.2
   L-Aspartate + Carbamoyl phosphate → N-Carbamoyl-L-aspartate + H+ + Phosphate  (cytosol)
   Genes: k141_202_161 or k141_68_109 or (k141_273_45 and k141_68_109)
   Rhea 20013, 20014; KEGG R01397; MetaNetX MNXR96080

17. Dihydroorotase (DHORTS), EC 3.5.2.3
   (S)-Dihydroorotate + H2O ⇌ N-Carbamoyl-L-aspartate + H+  (cytosol)
   Genes: k141_202_161 or k141_273_45 or k141_97_72
   Rhea 24296, 24297; KEGG R01993; MetaNetX MNXR97428

18. CTP synthase (glutamine) (CTPS2), EC 6.3.4.2
   ATP + L-Glutamine + H2O + UTP → ADP + CTP + L-Glutamate + 2 H+ + Phosphate  (cytosol)
   Genes: k141_152_4
   Rhea 26426, 26427; KEGG R00573; MetaNetX MNXR96945

19. Dihydoorotic acid dehydrogenase (quinone8) (DHORD2)
   (S)-Dihydroorotate + Ubiquinone-8 → Orotate + Ubiquinol-8  (cytosol)
   Genes: k141_68_79 or (k141_68_78 and k141_68_79)
   Rhea 28687, 28688; MetaNetX MNXR97418

20. Dihydroorotic acid (menaquinone-8) (DHORD5)
   (S)-Dihydroorotate + Menaquinone 8 → Menaquinol 8 + Orotate  (cytosol)
   Genes: k141_68_78 and k141_68_79
   Rhea 29199, 29200; MetaNetX MNXR97421

21. Dihydoorotic acid dehydrogenase  irreversible (DHORDi), EC 1.3.99.11
   (S)-Dihydroorotate + O2 → Hydrogen peroxide + Orotate  (cytosol)
   Genes: k141_68_78 and k141_68_79
   Rhea 15441, 15442; MetaNetX MNXR97426

22. IMP dehydrogenase (IMPD), EC 1.1.1.205
   H2O + IMP + Nicotinamide adenine dinucleotide → H+ + Nicotinamide adenine dinucleotide - reduced + Xanthosine 5'-phosphate  (cytosol)
   Genes: k141_135_17 or k141_150_247
   Rhea 11708, 11709; KEGG R01130; MetaNetX MNXR100830

23. GMP synthase (GMPS), EC 6.3.5.2
   ATP + Ammonium + Xanthosine 5'-phosphate → AMP + GMP + 2 H+ + Diphosphate  (cytosol)
   Genes: k141_203_46 or k141_203_47
   Rhea 18301, 18302; KEGG R01230; MetaNetX MNXR100383

24. Guanylate kinase  GMPdATP (GK2), EC 2.7.4.8
   DATP + GMP ⇌ DADP + GDP  (cytosol)
   Genes: k141_166_28
   MetaNetX MNXR100145

25. GMP synthase (GMPS2), EC 6.3.5.2
   ATP + L-Glutamine + H2O + Xanthosine 5'-phosphate → AMP + L-Glutamate + GMP + 2 H+ + Diphosphate  (cytosol)
   Genes: k141_203_46 or k141_203_47
   Rhea 11680, 11681; KEGG R01231; MetaNetX MNXR100384

26. Orotidine-5'-phosphate decarboxylase (OMPDC), EC 4.1.1.23
   H+ + Orotidine 5'-phosphate → CO2 + UMP  (cytosol)
   Genes: k141_211_88
   Rhea 11596, 11597; KEGG R00965; MetaNetX MNXR102190

27. Phosphoribosylaminoimidazolesuccinocarboxamide synthase (PRASCSi), EC 6.3.2.6
   5-amino-1-(5-phospho-D-ribosyl)imidazole-4-carboxylate + L-Aspartate + ATP → (S)-2-[5-Amino-1-(5-phospho-D-ribosyl)imidazole-4-carboxamido]succinate + ADP + H+ + Phosphate  (cytosol)
   Genes: k141_274_81
   Rhea 22628, 22629; KEGG R04591; MetaNetX MNXR108987

28. YUMP synthetase (YUMPS)
   Alpha-D-Ribose 5-phosphate + Uracil ⇌ H2O + Pseudouridine 5 phosphate  (cytosol)
   Genes: k141_274_84 or k141_280_4 or (k141_166_10 and k141_201_86)
   MetaNetX MNXR103310

Genes: k141_166_9, k141_0_7, k141_150_147, k141_166_75, k141_149_43, k141_80_15, k141_202_161, k141_68_109, k141_273_45, k141_152_4, k141_68_79, k141_68_78, k141_202_25, k141_97_72, k141_202_7, k141_280_125, k141_280_80, k141_166_28, k141_202_163, k141_227_60, k141_203_46, k141_203_47, k141_135_17, k141_150_247, k141_211_88, k141_280_284, k141_274_81, k141_211_71, k141_274_84, k141_280_4, k141_166_10, k141_201_86